Pyruvate metabolism in Lactobacillus delbrueckii subsp. lactis
Subsystem of Lactobacillus delbrueckii subsp. lactis strain CNRZ333 (Tjmoutinho/Lactobacillus), a genome-scale metabolic model of Lactobacillus delbrueckii subsp. lactis. It holds 8 reactions and 12 genes.
The model file names no subsystems; reactions are grouped by the subsystem or pathway that their identifiers have in BiGG, VMH, KEGG or MetaCyc, so a group may be only a fragment of its pathway.

1. (R)-Lactate:ferricytochrome-c 2-oxidoreductase (rxn00146_c), EC 1.1.2.4
   2 Cytochrome c3+ + D-Lactate ⇌ Pyruvate + 2 H+ + 2 Cytochrome c2+  (cytosol)
   Genes: 29397_._9_._peg_._1322 or 29397_._9_._peg_._566 or 29397_._9_._peg_._60 or 29397_._9_._peg_._975

2. Pyruvate:oxygen 2-oxidoreductase (phosphorylating) (rxn00152_c), EC 1.2.3.3
   O2 + Phosphate + Pyruvate + H+ → CO2 + H2O2 + Acetylphosphate  (cytosol)
   Genes: 29397_._9_._peg_._1505 or 29397_._9_._peg_._1590

3. diphosphate:acetate phosphotransferase (rxn00230_c), EC 2.7.2.12
   PPi + Acetate ⇌ Phosphate + Acetylphosphate  (cytosol)
   Genes: 29397_._9_._peg_._2129

4. ATP:pyruvate,water phosphotransferase (rxn00147_c), EC 2.7.9.2
   H2O + ATP + Pyruvate → Phosphate + AMP + Phosphoenolpyruvate + 3 H+  (cytosol)
   Genes: 29397_._9_._peg_._1588

5. phosphate:oxaloacetate carboxy-lyase (adding phosphate;phosphoenolpyruvate-forming) (rxn00251_c), EC 4.1.1.31
   Phosphate + Oxaloacetate + H+ ⇌ H2O + CO2 + Phosphoenolpyruvate  (cytosol)
   Genes: 29397_._9_._peg_._1723

6. (R)-Lactate:NAD+ oxidoreductase (rxn00500_c), EC 1.1.1.28
   NAD + D-Lactate ⇌ NADH + Pyruvate + H+  (cytosol)
   Genes: (29397_._9_._peg_._1322 or 29397_._9_._peg_._566 or 29397_._9_._peg_._60 or 29397_._9_._peg_._975) or (29397_._9_._peg_._1322 or 29397_._9_._peg_._566 or 29397_._9_._peg_._60 or 29397_._9_._peg_._975)

7. (S)-Lactate:ferricytochrome-c 2-oxidoreductase (rxn00145_c), EC 1.1.2.3
   2 Cytochrome c3+ + L-Lactate ⇌ Pyruvate + 2 H+ + 2 Cytochrome c2+  (cytosol)
   Genes: 29397_._9_._peg_._54 or 29397_._9_._peg_._79

8. oxaloacetate carboxy-lyase (pyruvate-forming) (rxn00162_c), EC 1.1.1.38, 1.1.1.40, 4.1.1.112
   Oxaloacetate + H+ → CO2 + Pyruvate  (cytosol)
   Genes: 29397_._9_._peg_._552

Genes: 29397_._9_._peg_._1505, 29397_._9_._peg_._1590, 29397_._9_._peg_._1322, 29397_._9_._peg_._566, 29397_._9_._peg_._60, 29397_._9_._peg_._975, 29397_._9_._peg_._1588, 29397_._9_._peg_._1723, 29397_._9_._peg_._552, 29397_._9_._peg_._54, 29397_._9_._peg_._79, 29397_._9_._peg_._2129